EMBL GEMs Rhodococcus erythropolis CCM2595: Carbohydrates and related molecules
Organism: Rhodococcus erythropolis CCM2595
5 reactions and 3 genes.
The model file names no subsystems; reactions are grouped by the subsystem or pathway that their identifiers have in BiGG, VMH, KEGG or MetaCyc, so a group may be only a fragment of its pathway.

reaction | equation | compartment | EC | gene rule | PMID
ALDD3: Aldehyde dehydrogenase  propanal  NAD | H2O + NAD+ + Propanal → 2 H+ + NADH + Propionate (n-C3:0) | cytosol | - | WP_019744236.1 | -
ALDD31_1: Aldehyde dehydrogenase  aminoacetaldehyde  NAD | H2O + NAD+ + Aminoacetaldehyde → Glycine + H+ + NADH | cytosol | - | WP_019744236.1 | -
ALDD6: Aldehyde dehydrogenase  hexanal  NAD | H2O + NAD+ + Hexanal → 2 H+ + Hexanoate (n-C6:0) + NADH | cytosol | 1.2.1.3, 1.2.1.36, 1.2.1.48 | WP_019744236.1 | -
ARABRr: Arabinose reductase | L-Arabinose + H+ + NADPH ⇌ NADP+ + L Arabinitol | cytosol | 1.1.1.2, 1.1.1.21 | WP_024487265.1 | -
FORAMD | H2O + Formamide → Formate + Ammonium | cytosol | 3.5.1.49 | WP_037276979.1 | -